Oleispira_sp_MAG_03_testmultiplegenomes (TheMEMOLab/SalmonMicrobialGenomeAtlas_SMGA): Tyrosine metabolism
Organism: an organism or community that the file does not name
6 reactions and 6 genes.

reaction | equation | compartment | EC | gene rule | PMID
FUMAC: Fumarylacetoacetase | 4-fumarylacetoacetate(2-) + Water => Acetoacetate + Fumarate + proton | cytosol | 3.7.1.2 | Oleispira_sp._MAG_03__testmultiplegenomes.RAST.CDS.1643 | -
L_AROND: Arogenate dehydrogenase (NAD+) | L-Arogenate + Nicotinamide adenine dinucleotide <=> Carbon dioxide + Nicotinamide adenine dinucleotide - reduced + L-tyrosine | cytosol | - | Oleispira_sp._MAG_03__testmultiplegenomes.RAST.CDS.1841 | -
TYRTA: Tyrosine Transaminase | 2-Oxoglutarate + L-tyrosine <=> 3-(4-hydroxyphenyl)pyruvate + L-glutamate | cytosol | 2.6.1.1, 2.6.1.5, 2.6.1.57 | Oleispira_sp._MAG_03__testmultiplegenomes.RAST.CDS.3183 or (Oleispira_sp._MAG_03__testmultiplegenomes.RAST.CDS.381 and Oleispira_sp._MAG_03__testmultiplegenomes.RAST.CDS.1840) | -
PPND: prephenate dehydrogenase | Nicotinamide adenine dinucleotide + Prephenate => 3-(4-hydroxyphenyl)pyruvate + Carbon dioxide + Nicotinamide adenine dinucleotide - reduced | cytosol | 1.3.1.12 | Oleispira_sp._MAG_03__testmultiplegenomes.RAST.CDS.1841 or Oleispira_sp._MAG_03__testmultiplegenomes.RAST.CDS.1841 | -
PPND2: PrephenateNADP+ oxidoreductase(decarboxylating) | Nicotinamide adenine dinucleotide phosphate + Prephenate => 3-(4-hydroxyphenyl)pyruvate + Carbon dioxide + Nicotinamide adenine dinucleotide phosphate - reduced | cytosol | 1.3.1.13 | Oleispira_sp._MAG_03__testmultiplegenomes.RAST.CDS.1841 | -
SFGTH: S-Formylglutathione Hydralase | S-formylglutathionate(1-) + Water => Formate + Reduced glutathione + proton | cytosol | - | Oleispira_sp._MAG_03__testmultiplegenomes.RAST.CDS.943 | -